A KEGG organism pathway
Organism: Bacillus licheniformis ATCC 14580 (Prokaryotes > Bacteria > Bacilli > Bacillus) (part 3 of 3)
Derived from the reference map by orthology, which does not show that the pathway is active here.

[Further reactions]
L-Ornithine <=> L-Glutamate 5-semialdehyde. L-Ornithine + 2-Oxoglutarate <=> L-Glutamate 5-semialdehyde + L-Glutamate (R00667, EC 2.6.1.13). Catalysed by ornithine--oxo-acid transaminase: rocD (BL01737).
L-Glutamate 5-semialdehyde <=> L-Glutamyl 5-phosphate. L-Glutamate 5-semialdehyde + Orthophosphate + NADP+ <=> L-Glutamyl 5-phosphate + NADPH + H+ (R03313, EC 1.2.1.41). Catalysed by glutamate-5-semialdehyde dehydrogenase: proAA (BL01984), proA (BL03751).
N-Acetyl-L-glutamate 5-semialdehyde <=> N-Acetyl-L-glutamate 5-phosphate. N-Acetyl-L-glutamate 5-semialdehyde + Orthophosphate + NADP+ <=> N-Acetyl-L-glutamate 5-phosphate + NADPH + H+ (R03443, EC 1.2.1.38). Catalysed by N-acetyl-gamma-glutamyl-phosphate reductase: argC (BL03241).
S-Adenosylmethioninamine + Putrescine <=> Spermidine. S-Adenosylmethioninamine + Putrescine <=> 5'-Methylthioadenosine + Spermidine (R01920, EC 2.5.1.16). Catalysed by spermidine synthase: speE (BL03920).
sn-Glycerol 3-phosphate <=> Glycerone phosphate. sn-Glycerol 3-phosphate + NAD+ <=> Glycerone phosphate + NADH + H+ (R00842, EC 1.1.1.94). Catalysed by glycerol-3-phosphate dehydrogenase (NAD(P)+): gpsA (BL02791).
sn-Glycerol 3-phosphate <=> Glycerone phosphate. sn-Glycerol 3-phosphate + NADP+ <=> Glycerone phosphate + NADPH + H+ (R00844, EC 1.1.1.94). Catalysed by glycerol-3-phosphate dehydrogenase (NAD(P)+): gpsA.
sn-Glycerol 3-phosphate <=> Glycerone phosphate. sn-Glycerol 3-phosphate + FAD <=> Glycerone phosphate + FADH2 (R00848, EC 1.1.5.3). Catalysed by glycerol-3-phosphate dehydrogenase: glpD (BL02902).
sn-Glycerol 3-phosphate <=> 1-Acyl-sn-glycerol 3-phosphate. Acyl phosphate + sn-Glycerol 3-phosphate <=> 1-Acyl-sn-glycerol 3-phosphate + Orthophosphate (R12241, EC 2.3.1.275). Catalysed by acyl phosphate:glycerol-3-phosphate acyltransferase: yneS (BL02954).
D-Ribulose 5-phosphate <=> D-Xylulose 5-phosphate (R01529, EC 5.1.3.1). Catalysed by ribulose-phosphate 3-epimerase: rpe (BL02305).
2-Polyprenyl-6-methoxy-1,4-benzoquinone <=> 2-Polyprenyl-3-methyl-6-methoxy-1,4-benzoquinone. 2-Polyprenyl-6-methoxy-1,4-benzoquinone + S-Adenosyl-L-methionine <=> 2-Polyprenyl-3-methyl-6-methoxy-1,4-benzoquinone + S-Adenosyl-L-homocysteine (R08774). Catalysed by demethylmenaquinone methyltransferase / 2-methoxy-6-polyprenyl-1,4-benzoquinol methylase: menH.
D-Fructose 6-phosphate <=> D-Fructose 1,6-bisphosphate. ATP + D-Fructose 6-phosphate <=> ADP + D-Fructose 1,6-bisphosphate (R00756, EC 2.7.1.11). Catalysed by 6-phosphofructokinase 1: pfkA (BL00403).
D-Fructose 1,6-bisphosphate <=> Glycerone phosphate + D-Glyceraldehyde 3-phosphate (R01068, EC 4.1.2.13). Catalysed by fructose-bisphosphate aldolase, class II: fbaA (BL03969).
D-Glyceraldehyde 3-phosphate <=> Glycerone phosphate (R01015, EC 5.3.1.1). Catalysed by triosephosphate isomerase (TIM): tpiA (BL03466).
D-Glyceraldehyde 3-phosphate <=> 3-Phospho-D-glyceroyl phosphate. D-Glyceraldehyde 3-phosphate + Orthophosphate + NAD+ <=> 3-Phospho-D-glyceroyl phosphate + NADH + H+ (R01061, EC 1.2.1.12, 1.2.1.59). Catalysed by glyceraldehyde 3-phosphate dehydrogenase (phosphorylating): gapA (BL03464); glyceraldehyde-3-phosphate dehydrogenase (NAD(P)+) (phosphorylating): gapB (BL00390).
D-Glyceraldehyde 3-phosphate <=> 3-Phospho-D-glyceroyl phosphate. D-Glyceraldehyde 3-phosphate + Orthophosphate + NADP+ <=> 3-Phospho-D-glyceroyl phosphate + NADPH + H+ (R01063, EC 1.2.1.59). Catalysed by glyceraldehyde-3-phosphate dehydrogenase (NAD(P)+) (phosphorylating): gapB.
D-Glyceraldehyde 3-phosphate + D-Fructose 6-phosphate <=> D-Erythrose 4-phosphate + D-Xylulose 5-phosphate. D-Fructose 6-phosphate + D-Glyceraldehyde 3-phosphate <=> D-Erythrose 4-phosphate + D-Xylulose 5-phosphate (R01067, EC 2.2.1.1). Catalysed by transketolase: BL01777, tkt (BL02934), BL05028.
D-Glyceraldehyde 3-phosphate + Sedoheptulose 7-phosphate <=> D-Xylulose 5-phosphate + D-Ribose 5-phosphate. Sedoheptulose 7-phosphate + D-Glyceraldehyde 3-phosphate <=> D-Ribose 5-phosphate + D-Xylulose 5-phosphate (R01641, EC 2.2.1.1). Catalysed by transketolase: BL01777, tkt, BL05028.
D-Ribose 5-phosphate <=> 5-Phospho-alpha-D-ribose 1-diphosphate. ATP + D-Ribose 5-phosphate <=> AMP + 5-Phospho-alpha-D-ribose 1-diphosphate (R01049, EC 2.7.6.1). Catalysed by ribose-phosphate pyrophosphokinase: prs (BL00519).
D-Ribose 5-phosphate <=> D-Ribulose 5-phosphate (R01056, EC 5.3.1.6). Catalysed by ribose 5-phosphate isomerase B: ywlF (BL03989).
D-Glyceraldehyde 3-phosphate + Sedoheptulose 7-phosphate <=> D-Erythrose 4-phosphate + D-Fructose 6-phosphate. Sedoheptulose 7-phosphate + D-Glyceraldehyde 3-phosphate <=> D-Erythrose 4-phosphate + D-Fructose 6-phosphate (R08575, EC 2.2.1.2). Catalysed by transaldolase: tal (BL03970).
D-Fructose 6-phosphate <=> D-Fructose 1,6-bisphosphate. D-Fructose 1,6-bisphosphate + H2O <=> D-Fructose 6-phosphate + Orthophosphate (R00762, EC 3.1.3.11). Catalysed by fructose-1,6-bisphosphatase II: ywjI (BL03972).
2-Oxoadipate <=> Glutaryl-CoA. 2-Oxoadipate + CoA + NAD+ <=> Glutaryl-CoA + CO2 + NADH + H+ (R01933, EC 1.2.1.-). Catalysed by dihydrolipoyl dehydrogenase: bfmBC, pdhD, acoL; 2-oxoglutarate dehydrogenase E2 component (dihydrolipoamide succinyltransferase): odhB.
Deacetylcephalosporin C <=> Cephalosporin C. Cephalosporin C + H2O <=> Deacetylcephalosporin C + Acetate (R03062, EC 3.1.1.41). Catalysed by cephalosporin-C deacetylase: cah (BL01713).
Indole <=> L-Tryptophan. L-Serine + Indole <=> L-Tryptophan + H2O (R00674, EC 4.2.1.20). Catalysed by tryptophan synthase alpha chain: trpA; tryptophan synthase beta chain: trpB.
S-Adenosyl-L-methionine <=> S-Adenosylmethioninamine. S-Adenosyl-L-methionine + H+ <=> S-Adenosylmethioninamine + CO2 (R00178, EC 4.1.1.50). Catalysed by S-adenosylmethionine decarboxylase: speD (BL00389).
2,3,4,5-Tetrahydrodipicolinate <=> N-Acetyl-L-2-amino-6-oxopimelate. 2,3,4,5-Tetrahydrodipicolinate + Acetyl-CoA + H2O <=> N-Acetyl-L-2-amino-6-oxopimelate + CoA (R04364, EC 2.3.1.89). Catalysed by tetrahydrodipicolinate N-acetyltransferase: ykuQ (BL03591).
L-Arginine <=> Urea + L-Ornithine. L-Arginine + H2O <=> L-Ornithine + Urea (R00551, EC 3.5.3.1). Catalysed by arginase: rocF (BL01739), BL02695, BL02698.
L-Arginine <=> L-Citrulline. L-Arginine + H2O <=> L-Citrulline + Ammonia (R00552, EC 3.5.3.6). Catalysed by arginine deiminase: arcA (BL01912).
L-Arginine <=> Agmatine. L-Arginine <=> Agmatine + CO2 (R00566, EC 4.1.1.19). Catalysed by arginine decarboxylase: speA (BL01634).
Agmatine <=> Putrescine. Agmatine + H2O <=> Putrescine + Urea (R01157, EC 3.5.3.11). Catalysed by agmatinase: speB (BL03921).
Propanoyl-CoA <=> (S)-Methylmalonyl-CoA. ATP + Propanoyl-CoA + HCO3- <=> ADP + Orthophosphate + (S)-Methylmalonyl-CoA (R01859, EC 6.4.1.3). Catalysed by propionyl-CoA carboxylase beta subunit: yqjD (BL01386).
Prephenate <=> 3-(4-Hydroxyphenyl)pyruvate. Prephenate + NAD+ <=> 3-(4-Hydroxyphenyl)pyruvate + CO2 + NADH + H+ (R01728, EC 1.3.1.12). Catalysed by prephenate dehydrogenase: tyrA (BL02768).
Isocitrate <=> Oxalosuccinate. Isocitrate + NADP+ <=> Oxalosuccinate + NADPH + H+ (R01899, EC 1.1.1.42). Catalysed by isocitrate dehydrogenase: icd (BL00398).
Oxalosuccinate <=> 2-Oxoglutarate. Oxalosuccinate <=> 2-Oxoglutarate + CO2 (R00268, EC 1.1.1.42). Catalysed by isocitrate dehydrogenase: icd.
(S)-Malate <=> Fumarate. (S)-Malate <=> Fumarate + H2O (R01082, EC 4.2.1.2). Catalysed by fumarate hydratase, class II: citG (BL00732).
D-Glucose 1-phosphate <=> alpha-D-Glucose 6-phosphate (R00959, EC 5.4.2.2). Catalysed by phosphoglucomutase: pgcA (BL02901).
alpha-D-Glucose 6-phosphate <=> beta-D-Glucose 6-phosphate (R02739, EC 5.3.1.9). Catalysed by glucose-6-phosphate isomerase: pgi (BL02591).
beta-D-Glucose 6-phosphate <=> D-Glucono-1,5-lactone 6-phosphate. beta-D-Glucose 6-phosphate + NADP+ <=> D-Glucono-1,5-lactone 6-phosphate + NADPH + H+ (R02736, EC 1.1.1.363, 1.1.1.49). Catalysed by glucose-6-phosphate 1-dehydrogenase: zwf (BL01964).
D-Glucono-1,5-lactone 6-phosphate <=> 6-Phospho-D-gluconate. D-Glucono-1,5-lactone 6-phosphate + H2O <=> 6-Phospho-D-gluconate (R02035, EC 3.1.1.31). Catalysed by 6-phosphogluconolactonase: ykgB (BL02413).
6-Phospho-D-gluconate <=> D-Ribulose 5-phosphate. 6-Phospho-D-gluconate + NADP+ <=> D-Ribulose 5-phosphate + CO2 + NADPH + H+ (R01528, EC 1.1.1.44). Catalysed by 6-phosphogluconate dehydrogenase: gntZ (BL00198), yqjI (BL01383).
6-Phospho-D-gluconate <=> D-Ribulose 5-phosphate. 6-Phospho-D-gluconate + NAD+ <=> D-Ribulose 5-phosphate + CO2 + NADH + H+ (R10221, EC 1.1.1.343). Catalysed by 6-phosphogluconate dehydrogenase: gntZ, yqjI.
beta-D-Glucose 6-phosphate <=> D-Glucono-1,5-lactone 6-phosphate. beta-D-Glucose 6-phosphate + NAD+ <=> D-Glucono-1,5-lactone 6-phosphate + NADH + H+ (R10907, EC 1.1.1.363, 1.1.1.388). Catalysed by glucose-6-phosphate 1-dehydrogenase: zwf; NAD+ dependent glucose-6-phosphate dehydrogenase: ytbQ (BL00020).
alpha-D-Glucose 6-phosphate <=> beta-D-Fructose 6-phosphate (R02740, EC 5.3.1.9). Catalysed by glucose-6-phosphate isomerase: pgi.
alpha-D-Glucose 6-phosphate <=> D-Fructose 6-phosphate (R13199, EC 5.3.1.9). Catalysed by glucose-6-phosphate isomerase: pgi.
D-Glucose 1-phosphate <=> D-Glucose 6-phosphate (R08639, EC 5.4.2.2). Catalysed by phosphoglucomutase: pgcA.
D-Glucose 6-phosphate <=> D-Glucose. ATP + D-Glucose <=> ADP + D-Glucose 6-phosphate (R00299, EC 2.7.1.2). Catalysed by glucokinase: glcK (BL01581).
D-Gluconic acid <=> 6-Phospho-D-gluconate. ATP + D-Gluconic acid <=> ADP + 6-Phospho-D-gluconate (R01737, EC 2.7.1.12). Catalysed by gluconokinase: gntK (BL00195).
D-Glucose 6-phosphate <=> D-Fructose 6-phosphate (R00771, EC 5.3.1.9). Catalysed by glucose-6-phosphate isomerase: pgi.
1D-myo-Inositol 3-phosphate <=> myo-Inositol. 1D-myo-Inositol 3-phosphate + H2O <=> myo-Inositol + Orthophosphate (R01187, EC 3.1.3.25). Catalysed by myo-inositol-1(or 4)-monophosphatase: suhB (BL05151).
myo-Inositol <=> 2,4,6/3,5-Pentahydroxycyclohexanone. myo-Inositol + NAD+ <=> 2,4,6/3,5-Pentahydroxycyclohexanone + NADH + H+ (R01183, EC 1.1.1.18). Catalysed by myo-inositol 2-dehydrogenase / D-chiro-inositol 1-dehydrogenase: idh (BL00240).
Starch <=> D-Glucose 1-phosphate. Starch + Orthophosphate <=> Amylose + D-Glucose 1-phosphate (R02111, EC 2.4.1.1). Catalysed by glycogen phosphorylase: glgP (BL01415); pullulanase: amyX (BL00040).
Starch <=> Maltose + Dextrin. Starch <=> Dextrin + Maltose (R02112, EC 3.2.1.1, 3.2.1.133). Catalysed by alpha-amylase: amyL (BL00499); cyclomaltodextrinase / maltogenic alpha-amylase / neopullulanase: yvdF (BL00497).
Maltodextrin <=> Maltose. Maltodextrin + H2O <=> Maltose (R11262, EC 3.2.1.1, 3.2.1.133). Catalysed by alpha-amylase: amyL; cyclomaltodextrinase / maltogenic alpha-amylase / neopullulanase: yvdF.
L-Homoserine <=> O-Succinyl-L-homoserine. Succinyl-CoA + L-Homoserine <=> CoA + O-Succinyl-L-homoserine (R01777, EC 2.3.1.46). Catalysed by homoserine O-succinyltransferase/O-acetyltransferase: metA (BL01365).
O-Succinyl-L-homoserine <=> Succinate + L-Cystathionine. O-Succinyl-L-homoserine + L-Cysteine <=> L-Cystathionine + Succinate (R03260, EC 2.5.1.48). Catalysed by cystathionine gamma-synthase: yjcI (BL02660).
Succinate <=> Succinyl-CoA. ATP + Succinate + CoA <=> ADP + Orthophosphate + Succinyl-CoA (R00405, EC 6.2.1.5). Catalysed by succinyl-CoA synthetase alpha subunit: sucD (BL01284); succinyl-CoA synthetase beta subunit: sucC (BL01285).
Succinate <=> Fumarate. Quinone + Succinate <=> Hydroquinone + Fumarate (R02164, EC 1.3.5.1). Catalysed by succinate dehydrogenase flavoprotein subunit: sdhA (BL00322); succinate dehydrogenase iron-sulfur subunit: sdhB (BL00320); succinate dehydrogenase cytochrome b subunit: sdhC (BL00323).
L-Threonine <=> 2-Oxobutanoate. L-Threonine <=> 2-Oxobutanoate + Ammonia (R00996, EC 4.3.1.19). Catalysed by threonine dehydratase: ilvA.
Penicillin <=> 6-Aminopenicillanate. Penicillin + H2O <=> Carboxylate + 6-Aminopenicillanate (R02170, EC 3.5.1.11). Catalysed by penicillin V amidase: yxeI (BL00216).
Penicillin <=> Penicilloic acid. Penicillin + H2O <=> Penicilloic acid (R06363, EC 3.5.2.6). Catalysed by beta-lactamase class A: blaP (BL01642).
Fe-coproporphyrin III <=> Coproporphyrin III. Fe-coproporphyrin III + 2 H+ <=> Coproporphyrin III + Fe2+ (R11329, EC 4.99.1.9). Catalysed by protoporphyrin/coproporphyrin ferrochelatase: BL00949, hemH.
Aminofructose 6-phosphate <=> Iminoerythrose 4-phosphate. Aminofructose 6-phosphate + D-Ribose 5-phosphate <=> Iminoerythrose 4-phosphate + Sedoheptulose 7-phosphate (R06590, EC 2.2.1.1). Catalysed by transketolase: BL01777, tkt, BL05028.
AMP <=> ADP. ATP + AMP <=> 2 ADP (R00127, EC 2.7.4.3). Catalysed by adenylate kinase: adk (BL01030).
IMP <=> 1-(5'-Phosphoribosyl)-5-formamido-4-imidazolecarboxamide. IMP + H2O <=> 1-(5'-Phosphoribosyl)-5-formamido-4-imidazolecarboxamide (R01127, EC 3.5.4.10). Catalysed by phosphoribosylaminoimidazolecarboxamide formyltransferase / IMP cyclohydrolase: purH (BL01486).
IMP <=> Xanthosine 5'-phosphate. IMP + NAD+ + H2O <=> Xanthosine 5'-phosphate + NADH + H+ (R01130, EC 1.1.1.205). Catalysed by IMP dehydrogenase: guaB (BL02350).
Xanthosine 5'-phosphate <=> Xanthine. Xanthosine 5'-phosphate + Diphosphate <=> Xanthine + 5-Phospho-alpha-D-ribose 1-diphosphate (R02142, EC 2.4.2.22, 2.4.2.8). Catalysed by hypoxanthine phosphoribosyltransferase: hprT (BL05003); xanthine phosphoribosyltransferase: xpt (BL00680).
Xanthosine 5'-phosphate <=> Xanthosine. Xanthosine 5'-phosphate + H2O <=> Xanthosine + Orthophosphate (R02719, EC 3.1.3.5). Catalysed by 5'-nucleotidase: yunD (BL02148); 2',3'-cyclic-nucleotide 2'-phosphodiesterase / 3'-nucleotidase / 5'-nucleotidase: yfkN (BL03110).
Xanthosine <=> Xanthine. Xanthosine + Orthophosphate <=> Xanthine + alpha-D-Ribose 1-phosphate (R02297, EC 2.4.2.1). Catalysed by purine-nucleoside phosphorylase: punA (BL00774); purine-nucleoside phosphorylase: deoD (BL01437).
L-Asparagine <=> L-Aspartate. L-Asparagine + H2O <=> L-Aspartate + Ammonia (R00485, EC 3.5.1.1). Catalysed by L-asparaginase: ansZA (BL02224), ansA (BL05377).
Sulfate <=> Adenylyl sulfate. ATP + Sulfate <=> Diphosphate + Adenylyl sulfate (R00529, EC 2.7.7.4). Catalysed by sulfate adenylyltransferase: sat (BL02284).
L-Asparagine <=> L-Aspartate. ATP + L-Aspartate + L-Glutamine + H2O <=> AMP + Diphosphate + L-Asparagine + L-Glutamate (R00578, EC 6.3.5.4). Catalysed by asparagine synthase (glutamine-hydrolysing): asnB (BL00002), asnO (BL01342), BL05361.
N-Acetylornithine <=> L-Ornithine. N-Acetylornithine + H2O <=> Acetate + L-Ornithine (R00669, EC 3.5.1.16). Catalysed by acetylornithine deacetylase: yodQ (BL01428).
(S)-Lactate <=> Pyruvate. (S)-Lactate + NAD+ <=> Pyruvate + NADH + H+ (R00703, EC 1.1.1.27). Catalysed by L-lactate dehydrogenase: ldh (BL01703).
Ethanol <=> Acetaldehyde. Ethanol + NADP+ <=> Acetaldehyde + NADPH + H+ (R00746, EC 1.1.1.2). Catalysed by alcohol dehydrogenase (NADP+): adhA (BL05196).
Ethanol <=> Acetaldehyde. Ethanol + NAD+ <=> Acetaldehyde + NADH + H+ (R00754, EC 1.1.1.1). Catalysed by S-(hydroxymethyl)glutathione dehydrogenase / alcohol dehydrogenase: adhB (BL02473); acetaldehyde dehydrogenase / alcohol dehydrogenase: BL00199.
5-Phosphoribosylamine <=> 5-Phospho-alpha-D-ribose 1-diphosphate. 5-Phosphoribosylamine + Diphosphate + L-Glutamate <=> L-Glutamine + 5-Phospho-alpha-D-ribose 1-diphosphate + H2O (R01072, EC 2.4.2.14). Catalysed by amidophosphoribosyltransferase: purF (BL01483).
L-Leucine <=> 4-Methyl-2-oxopentanoate. L-Leucine + H2O + NAD+ <=> 4-Methyl-2-oxopentanoate + Ammonia + NADH + H+ (R01088, EC 1.4.1.9). Catalysed by leucine dehydrogenase: bcd.
L-Leucine <=> 4-Methyl-2-oxopentanoate. L-Leucine + 2-Oxoglutarate <=> 4-Methyl-2-oxopentanoate + L-Glutamate (R01090, EC 2.6.1.42). Catalysed by branched-chain amino acid aminotransferase: BL00607, ywaA.
Butanoyl-CoA <=> Crotonoyl-CoA. Butanoyl-CoA + FAD <=> FADH2 + Crotonoyl-CoA (R01175, EC 1.3.8.1). Catalysed by butyryl-CoA dehydrogenase: acdA (BL03928).
alpha-D-Glucose <=> beta-D-Glucose (R01602, EC 5.1.3.3). Catalysed by aldose 1-epimerase: yoxA (BL02874).
beta-D-Glucose <=> beta-D-Glucose 6-phosphate. ATP + beta-D-Glucose <=> ADP + beta-D-Glucose 6-phosphate (R01600, EC 2.7.1.2). Catalysed by glucokinase: glcK.
alpha-D-Glucose <=> alpha-D-Glucose 6-phosphate. ATP + alpha-D-Glucose <=> ADP + alpha-D-Glucose 6-phosphate (R01786, EC 2.7.1.2). Catalysed by glucokinase: glcK.
N-Acetylornithine <=> N-Acetyl-L-glutamate 5-semialdehyde. N-Acetylornithine + 2-Oxoglutarate <=> N-Acetyl-L-glutamate 5-semialdehyde + L-Glutamate (R02283, EC 2.6.1.11). Catalysed by acetylornithine/N-succinyldiaminopimelate aminotransferase: argD (BL03244).
Prunasin <=> Mandelonitrile. Prunasin + H2O <=> Mandelonitrile + D-Glucose (R02558, EC 3.2.1.21). Catalysed by beta-glucosidase: BL02680; beta-glucosidase: BL01920.
N6-Acetyl-LL-2,6-diaminoheptanedioate <=> LL-2,6-Diaminoheptanedioate. N6-Acetyl-LL-2,6-diaminoheptanedioate + H2O <=> Acetate + LL-2,6-Diaminoheptanedioate (R02733, EC 3.5.1.47). Catalysed by N-acetyldiaminopimelate deacetylase: ykuR (BL05143).
(R,R)-Butane-2,3-diol <=> (R)-Acetoin. (R,R)-Butane-2,3-diol + NAD+ <=> (R)-Acetoin + NADH + H+ (R02946, EC 1.1.1.4). Catalysed by meso-butanediol dehydrogenase / (S,S)-butanediol dehydrogenase / diacetyl reductase: BL01177.
Prunasin <=> Amygdalin. Prunasin + D-Glucose <=> Amygdalin + H2O (R02985, EC 3.2.1.21). Catalysed by beta-glucosidase: BL02680; beta-glucosidase: BL01920.
(S)-3-Hydroxybutanoyl-CoA <=> Crotonoyl-CoA. (S)-3-Hydroxybutanoyl-CoA <=> Crotonoyl-CoA + H2O (R03026, EC 4.2.1.150). Catalysed by short-chain-enoyl-CoA hydratase: yngF (BL01991).
(S)-2-Methylbutanoyl-CoA <=> 2-Methylbut-2-enoyl-CoA. (S)-2-Methylbutanoyl-CoA + Acceptor <=> 2-Methylbut-2-enoyl-CoA + Reduced acceptor (R03172, EC 1.3.8.1). Catalysed by butyryl-CoA dehydrogenase: acdA.
Links (S)-2-Methylbutanoyl-CoA and CoA. (S)-2-Methylbutanoyl-CoA + Enzyme N6-(dihydrolipoyl)lysine <=> CoA + [Dihydrolipoyllysine-residue (2-methylpropanoyl)transferase] S-(2-methylbutanoyl)dihydrolipoyllysine (R03174, EC 2.3.1.168). Catalysed by 2-oxoisovalerate dehydrogenase E2 component (dihydrolipoyl transacylase): bkdB (BL01506).
(S,S)-Butane-2,3-diol <=> (S)-Acetoin. (S,S)-Butane-2,3-diol + NAD+ <=> (S)-Acetoin + NADH + H+ (R03707, EC 1.1.1.76). Catalysed by meso-butanediol dehydrogenase / (S,S)-butanediol dehydrogenase / diacetyl reductase: BL01177.
5-Phosphoribosylamine <=> 5'-Phosphoribosylglycinamide. ATP + 5-Phosphoribosylamine + Glycine <=> ADP + Orthophosphate + 5'-Phosphoribosylglycinamide (R04144, EC 6.3.4.13). Catalysed by phosphoribosylamine---glycine ligase: purD (BL01487).
5'-Phosphoribosylglycinamide <=> 5'-Phosphoribosyl-N-formylglycinamide. 10-Formyltetrahydrofolate + 5'-Phosphoribosylglycinamide <=> Tetrahydrofolate + 5'-Phosphoribosyl-N-formylglycinamide (R04325, EC 2.1.2.2). Catalysed by phosphoribosylglycinamide formyltransferase 1: purN (BL01485).
5'-Phosphoribosyl-N-formylglycinamide <=> 2-(Formamido)-N1-(5'-phosphoribosyl)acetamidine. ATP + 5'-Phosphoribosyl-N-formylglycinamide + L-Glutamine + H2O <=> ADP + Orthophosphate + 2-(Formamido)-N1-(5'-phosphoribosyl)acetamidine + L-Glutamate (R04463, EC 6.3.5.3). Catalysed by phosphoribosylformylglycinamidine synthase subunit PurS: purS (BL01480); phosphoribosylformylglycinamidine synthase subunit PurQ / glutaminase: purQ; phosphoribosylformylglycinamidine synthase subunit PurL: purL (BL01482).
2-(Formamido)-N1-(5'-phosphoribosyl)acetamidine <=> Aminoimidazole ribotide. ATP + 2-(Formamido)-N1-(5'-phosphoribosyl)acetamidine <=> ADP + Orthophosphate + Aminoimidazole ribotide (R04208, EC 6.3.3.1). Catalysed by phosphoribosylformylglycinamidine cyclo-ligase: purM (BL01484).
Aminoimidazole ribotide <=> 5-Carboxyamino-1-(5-phospho-D-ribosyl)imidazole. ATP + Aminoimidazole ribotide + HCO3- <=> ADP + Orthophosphate + 5-Carboxyamino-1-(5-phospho-D-ribosyl)imidazole (R07404, EC 6.3.4.18). Catalysed by 5-(carboxyamino)imidazole ribonucleotide synthase: purK (BL01477).
5-Carboxyamino-1-(5-phospho-D-ribosyl)imidazole <=> 1-(5-Phospho-D-ribosyl)-5-amino-4-imidazolecarboxylate (R07405, EC 5.4.99.18). Catalysed by 5-(carboxyamino)imidazole ribonucleotide mutase: purE (BL01476).
1-(5-Phospho-D-ribosyl)-5-amino-4-imidazolecarboxylate <=> 1-(5'-Phosphoribosyl)-5-amino-4-(N-succinocarboxamide)-imidazole. ATP + 1-(5-Phospho-D-ribosyl)-5-amino-4-imidazolecarboxylate + L-Aspartate <=> ADP + Orthophosphate + 1-(5'-Phosphoribosyl)-5-amino-4-(N-succinocarboxamide)-imidazole (R04591, EC 6.3.2.6). Catalysed by phosphoribosylaminoimidazole-succinocarboxamide synthase: purC (BL01479).
1-(5'-Phosphoribosyl)-5-amino-4-(N-succinocarboxamide)-imidazole <=> 1-(5'-Phosphoribosyl)-5-amino-4-imidazolecarboxamide. 1-(5'-Phosphoribosyl)-5-amino-4-(N-succinocarboxamide)-imidazole <=> Fumarate + 1-(5'-Phosphoribosyl)-5-amino-4-imidazolecarboxamide (R04559, EC 4.3.2.2). Catalysed by adenylosuccinate lyase: purB (BL01478).
1-(5'-Phosphoribosyl)-5-amino-4-imidazolecarboxamide <=> 1-(5'-Phosphoribosyl)-5-formamido-4-imidazolecarboxamide. 10-Formyltetrahydrofolate + 1-(5'-Phosphoribosyl)-5-amino-4-imidazolecarboxamide <=> Tetrahydrofolate + 1-(5'-Phosphoribosyl)-5-formamido-4-imidazolecarboxamide (R04560, EC 2.1.2.3). Catalysed by phosphoribosylaminoimidazolecarboxamide formyltransferase / IMP cyclohydrolase: purH.
N6-Acetyl-LL-2,6-diaminoheptanedioate <=> N-Acetyl-L-2-amino-6-oxopimelate. N6-Acetyl-LL-2,6-diaminoheptanedioate + 2-Oxoglutarate <=> N-Acetyl-L-2-amino-6-oxopimelate + L-Glutamate (R04467, EC 2.6.1.-). Catalysed by aminotransferase: patA (BL03647).
2-Octaprenyl-6-methoxy-1,4-benzoquinone <=> 2-Octaprenyl-3-methyl-6-methoxy-1,4-benzoquinone. 2-Octaprenyl-6-methoxy-1,4-benzoquinone + S-Adenosyl-L-methionine <=> 2-Octaprenyl-3-methyl-6-methoxy-1,4-benzoquinone + S-Adenosyl-L-homocysteine (R04990). Catalysed by demethylmenaquinone methyltransferase / 2-methoxy-6-polyprenyl-1,4-benzoquinol methylase: menH.
meso-2,3-Butanediol <=> (R)-Acetoin. meso-2,3-Butanediol + NAD+ <=> (R)-Acetoin + NADH + H+ (R10505, EC 1.1.1.-). Catalysed by meso-butanediol dehydrogenase / (S,S)-butanediol dehydrogenase / diacetyl reductase: BL01177.
Links Sinigrin and Sinigrin-6-phosphate. Sinigrin + Protein N(pi)-phospho-L-histidine <=> Sinigrin-6-phosphate + Protein histidine (R13791, EC 2.7.1.-). Catalysed by beta-glucoside PTS system EIICBA component: bglP (BL00213), BL01947, BL02334.
UDP-glucose <=> D-Glucose 1-phosphate. UTP + D-Glucose 1-phosphate <=> Diphosphate + UDP-glucose (R00289, EC 2.7.7.9). Catalysed by UTP--glucose-1-phosphate uridylyltransferase: gtaB (BL02431), yngB (BL02664).
UDP-glucose <=> Amylose. UDP-glucose + Amylose <=> UDP + Amylose (R00292, EC 2.4.1.11). Catalysed by glycogen synthase: yqgM (BL03717).
D-Fructose <=> D-Fructose 6-phosphate. ATP + D-Fructose <=> ADP + D-Fructose 6-phosphate (R00760, EC 2.7.1.4). Catalysed by fructokinase: ydhR (BL00700).
Sucrose <=> D-Fructose. Sucrose + H2O <=> D-Fructose + D-Glucose (R00801, EC 3.2.1.20, 3.2.1.26). Catalysed by alpha-glucosidase: BL00280, yugT (BL02585); beta-fructofuranosidase: fruA (BL01929), sacA (BL03892).
(S)-3-Methyl-2-oxopentanoic acid + Enzyme N6-(lipoyl)lysine <=> [Dihydrolipoyllysine-residue (2-methylpropanoyl)transferase] S-(2-methylbutanoyl)dihydrolipoyllysine + CO2 (R04225, EC 1.2.4.4). Catalysed by 2-oxoisovalerate dehydrogenase E1 component subunit alpha: bkdAA (BL01504); 2-oxoisovalerate dehydrogenase E1 component subunit beta: bkdAB (BL01505).
Enzyme N6-(dihydrolipoyl)lysine + NAD+ <=> Enzyme N6-(lipoyl)lysine + NADH + H+ (R07618, EC 1.8.1.4). Catalysed by dihydrolipoyl dehydrogenase: bfmBC, pdhD, acoL.
Sinigrin-6-phosphate + H2O <=> Allyl isothiocyanate + Sulfate + D-Glucose 6-phosphate (R13792, EC 3.2.1.86). Catalysed by 6-phospho-beta-glucosidase: bglD (BL00115), bglH (BL00212), yckE (BL01718), BL01920, BL01946, BL02335.

[Other genes on the map]
nos (BL03064): Nitric oxide synthase Nos [K00491; EC 1.14.14.47]
plsX (BL02313): phospholipid biosythesis protein PlsX [K03621; EC 2.3.1.274]
lytD (BL02465): N-acetylglucosaminidase (major autolysin), Glycoside Hydrolase Family 73 [K23989; EC 3.2.1.96]

The pathway described above: Biosynthesis of secondary metabolites - Bacillus licheniformis ATCC 14580
KEGG pathway bli01110

[Modules complete in this genome]
Valine/isoleucine biosynthesis, pyruvate => valine / 2-oxobutanoate => isoleucine (M00019)
Cysteine biosynthesis, serine => cysteine (M00021)
Shikimate pathway, phosphoenolpyruvate + erythrose-4P => chorismate (M00022)
Riboflavin biosynthesis, plants and bacteria, GTP => riboflavin/FMN/FAD (M00125)
C10-C20 isoprenoid biosynthesis, bacteria (M00364)
Histidine biosynthesis, PRPP => histidine (M00026)
Glyoxylate cycle (M00012)
Menaquinone biosynthesis, chorismate (+ polyprenyl-PP) => menaquinol (M00116)
Pantothenate biosynthesis, valine/L-aspartate => pantothenate (M00119)
Threonine biosynthesis, aspartate => homoserine => threonine (M00018)
C5 isoprenoid biosynthesis, non-mevalonate pathway (M00096)
Leucine biosynthesis, 2-oxoisovalerate => 2-oxoisocaproate (M00432)
Siroheme biosynthesis, glutamyl-tRNA => siroheme (M00846)
Kanosamine biosynthesis, glucose-6P => kanosamine (M00877)

[Related pathways]
Glycolysis / Gluconeogenesis; Citrate cycle (TCA cycle); Pentose phosphate pathway; Ascorbate and aldarate metabolism; Ubiquinone and other terpenoid-quinone biosynthesis; Arginine biosynthesis; Purine metabolism; Alanine, aspartate and glutamate metabolism; Glycine, serine and threonine metabolism; Monobactam biosynthesis; Cysteine and methionine metabolism; Valine, leucine and isoleucine degradation; Valine, leucine and isoleucine biosynthesis; Lysine biosynthesis; Penicillin and cephalosporin biosynthesis; Carbapenem biosynthesis; Histidine metabolism; Tryptophan metabolism; Phenylalanine, tyrosine and tryptophan biosynthesis; Novobiocin biosynthesis; Phenazine biosynthesis; Cyanoamino acid metabolism; Starch and sucrose metabolism; Streptomycin biosynthesis; Glycerophospholipid metabolism; alpha-Linolenic acid metabolism; Glyoxylate and dicarboxylate metabolism; Butanoate metabolism; Riboflavin metabolism; Pantothenate and CoA biosynthesis; Porphyrin metabolism; Terpenoid backbone biosynthesis; Biosynthesis of various antibiotics; Biosynthesis of various plant secondary metabolites; Biosynthesis of siderophore group nonribosomal peptides
